Limonene and pinene degradation in Escherichia coli (strain SE11)
Subsystem of Path2Models BMID000000141156, a genome-scale metabolic model of Escherichia coli (strain SE11). It holds 2 reactions and 3 genes.
The model assigns no subsystems; reactions are grouped by the KEGG pathway of their KEGG reaction, so a group may be only a fragment of its pathway. Arrows are two-way because the pipeline did not curate directions.

1. trans-2-Methyl-5-isopropylhexa-2,5-dienoyl-CoA hydro-lyase (MNXR4971_i), EC 4.2.1.17
   3-Hydroxy-2,6-dimethyl-5-methylene-heptanoyl-CoA <-> trans-2-Methyl-5-isopropylhexa-2,5-dienoyl-CoA + H2O  (intracellular)
   Genes: ECSE_1478 or ECSE_2650 or ECSE_4132
   KEGG R06412

2. cis-2-Methyl-5-isopropylhexa-2,5-dienoyl-CoA hydro-lyase (MNXR1023_i), EC 4.2.1.17
   3-Hydroxy-2,6-dimethyl-5-methylene-heptanoyl-CoA <-> cis-2-Methyl-5-isopropylhexa-2,5-dienoyl-CoA + H2O  (intracellular)
   Genes: ECSE_1478 or ECSE_2650 or ECSE_4132
   KEGG R06411